A KEGG organism pathway
Organism: Chlamydia trachomatis RC-F(s)/342 (Prokaryotes > Bacteria > Chlamydiota > Chlamydia)
The steps and any description are KEGG's general ones. This genome's genes are matched to them by orthology.

Genes:
  CTRC342_03475: 5-formyltetrahydrofolate cyclo-ligase [K01934; EC 6.3.3.2]
  CTRC342_03270: dihydrofolate reductase [K00287; EC 1.5.1.3]
  CTRC342_02285: serine hydroxymethyltransferase [K00600; EC 2.1.2.1]

The pathway described above: Folate transport and metabolism - Chlamydia trachomatis RC-F(s)/342
KEGG pathway ctfs04981
Class: Organismal Systems > Digestive system
